486.36 (emmamglass/Bacterial_Pathogens_GENRE_Database): Vitamin B6 metabolism
Organism: Neisseria lactamica
11 reactions and 8 genes.
The model file names no subsystems; reactions are grouped by the subsystem or pathway that their identifiers have in BiGG, VMH, KEGG or MetaCyc, so a group may be only a fragment of its pathway.
Gene identifiers with a prefix, such as nla:NLA_6450, appear to be sequence matches in KEGG and can belong to other species.

1. O-Phospho-4-hydroxy-L-threonine:2-oxoglutarate aminotransferase (rxn03445_c), EC 2.6.1.52
   4-(Phosphonooxy)-threonine + 2-Oxoglutarate <=> 2-Oxo-3-hydroxy-4-phosphobutanoate + L-Glutamate  (cytosol)
   Genes: nla:NLA_6450

2. R07456 (rxn15678_c)
   Pyridoxal phosphate + L-Glutamate => L-Glutamine + Glyceraldehyde3-phosphate + D-Ribulose5-phosphate  (cytosol)
   Genes: caqu:CAQU_07105

3. NAD-dependent threonine 4-phosphate dehydrogenase (rxn03951_c), EC 1.1.1.262
   NAD + 4-(Phosphonooxy)-threonine <=> 2-Amino-3-oxo-4-phosphonooxybutyrate + NADH + H+  (cytosol)
   Genes: nla:NLA_1550

4. rxn05116 (rxn05116_c)
   H+ + 2-Amino-3-oxo-4-phosphonooxybutyrate => CO2 + 3-Amino-2-oxopropyl phosphate  (cytosol)
   Genes: nla:NLA_1550

5. pyridoxine 5'-phosphate synthase (rxn04070_c), EC 2.6.99.2
   3-Amino-2-oxopropyl phosphate + 1-deoxy-D-xylulose5-phosphate => Pyridoxine phosphate + 2 H2O + Phosphate + H+  (cytosol)
   Genes: ctt:CtCNB1_0984 or nla:NLA_4900

6. 1.4.3.5 (Plastidal) (rxn38693_c)
   O2 + Pyridoxine phosphate => Pyridoxal phosphate + H2O2  (cytosol)
   Genes: mass:CR152_11255 or nme:NMB1360

7. Atp:Pyridoxine 5'-Phosphotransferase (rxn01396_c), EC 2.7.1.-, 2.7.1.35
   ATP + Pyridoxol <=> ADP + H+ + Pyridoxine phosphate  (cytosol)

8. 1.4.3.5 (Plastidal) (rxn31960_c)
   Pyridoxamine phosphate + H2O + O2 => NH3 + Pyridoxal phosphate + H2O2  (cytosol)
   Genes: mass:CR152_11255 or nme:NMB1360

9. Pyridoxine:oxygen oxidoreductase (deaminating) (rxn01252_c), EC 1.1.3.12, 1.4.3.5
   Pyridoxol + O2 => Pyridoxal + H2O2  (cytosol)
   Genes: mass:CR152_11255 or nme:NMB1360

10. Pyridoxamine:oxygen oxidoreductase (deaminating) (rxn01251_c), EC 1.4.3.5
   PM + H2O + O2 => NH3 + H2O2 + Pyridoxal  (cytosol)
   Genes: mass:CR152_11255 or nme:NMB1360

11. O-Phospho-4-hydroxy-L-threonine phospho-lyase (adding water) (rxn03446_c), EC 4.2.3.1
   H2O + 4-(Phosphonooxy)-threonine => 4-Hydroxy-L-threonine + Phosphate  (cytosol)
   Genes: nla:NLA_10720

Genes: ctt:CtCNB1_0984, nla:NLA_4900, caqu:CAQU_07105, nla:NLA_6450, nla:NLA_1550, mass:CR152_11255, nme:NMB1360, nla:NLA_10720